AGORA2 Streptococcus mutans TCI 191: Fatty acid synthesis
Organism: Streptococcus mutans TCI 191
97 reactions and 5 genes.

reaction | equation | compartment | EC | gene rule | PMID
10-methyl-undecanoyl-ACPmalonyl-[acyl-carrier-protein] C-acyltransferase (decarboxylating) | 10-methyl-undecanoyl-ACP + H+ + Malonyl-[acyl-carrier protein] → 12-methyl-3-oxo-tridecanoyl-ACP + acyl carrier protein + CO2 | cytosol | 2.3.1.41 | K9I_RS0107590 and K9I_RS0107565 | -
12-methyl-3-oxo-tridecanoyl-ACPNADP+ oxidoreductase | 12-methyl-3-oxo-tridecanoyl-ACP + H+ + NADPH ⇌ 12-methyl-3-hydroxy-tridecanoyl-ACP + NADP+ | cytosol | 1.1.1.100 | K9I_RS0107570 | -
12-methyl-tridecanoyl-ACPmalonyl-[acyl-carrier-protein] C-acyltransferase (decarboxylating) | 12-methyl-tridecanoyl-ACP + H+ + Malonyl-[acyl-carrier protein] → 14-methyl-3-oxo-pentadecanoyl-ACP + acyl carrier protein + CO2 | cytosol | 2.3.1.41 | K9I_RS0107590 and K9I_RS0107565 | -
14-methyl-3-oxo-pentadecanoyl-ACPNADP+ oxidoreductase | 14-methyl-3-oxo-pentadecanoyl-ACP + H+ + NADPH ⇌ 14-methyl-3-hydroxy-pentadecanoyl-ACP + NADP+ | cytosol | 1.1.1.100 | K9I_RS0107570 | -
2-methylpropionyl-ACPmalonyl-[acyl-carrier-protein] C-acyltransferase (decarboxylating) | 2-methylpropionyl-ACP,isobutyryl-ACP + H+ + Malonyl-[acyl-carrier protein] → 4-methyl-3-oxo-pentanoyl-ACP + acyl carrier protein + CO2 | cytosol | 2.3.1.41 | K9I_RS0107565 and K9I_RS0107590 | -
4-methyl-3-oxo-pentanoyl-ACPNADP+ oxidoreductase | 4-methyl-3-oxo-pentanoyl-ACP + H+ + NADPH ⇌ 4-methyl-3-hydroxy-pentanoyl-ACP + NADP+ | cytosol | 1.1.1.100 | K9I_RS0107570 | -
3-methylbutanoyl-ACPmalonyl-[acyl-carrier-protein] C-acyltransferase (decarboxylating) | 3-methylbutanoyl-ACP,isovaleryl-ACP + H+ + Malonyl-[acyl-carrier protein] → 5-methyl-3-oxo-hexanoyl-ACP + acyl carrier protein + CO2 | cytosol | 2.3.1.41 | K9I_RS0107590 and K9I_RS0107565 | -
5-methyl-3-oxo-hexanoyl-ACPNADP+ oxidoreductase | 5-methyl-3-oxo-hexanoyl-ACP + H+ + NADPH ⇌ 5-methyl-3-hydroxy-hexanoyl-ACP + NADP+ | cytosol | 1.1.1.100 | K9I_RS0107570 | -
5-methyl-3-hydroxy-hexanoyl-ACP hydro-lyase | 5-methyl-3-hydroxy-hexanoyl-ACP → 5-methyl-trans-hex-2-enoyl-ACP + H2O | cytosol | 4.2.1.59 | - | -
5-methyl-trans-hex-2-enoyl-ACPNAD+ oxidoreductase (A-specific) | 5-methyl-trans-hex-2-enoyl-ACP + H+ + NADH → 5-methyl-hexanoyl-ACP + NAD+ | cytosol | 1.3.1.9 | - | -
5-methyl-hexanoyl-ACPmalonyl-[acyl-carrier-protein] C-acyltransferase (decarboxylating) | 5-methyl-hexanoyl-ACP + H+ + Malonyl-[acyl-carrier protein] → 7-methyl-3-oxo-octanoyl-ACP + acyl carrier protein + CO2 | cytosol | 2.3.1.41 | K9I_RS0107565 and K9I_RS0107590 | -
7-methyl-3-oxo-octanoyl-ACPNADP+ oxidoreductase | 7-methyl-3-oxo-octanoyl-ACP + H+ + NADPH ⇌ 7-methyl-3-hydroxy-octanoyl-ACP + NADP+ | cytosol | 1.1.1.100 | K9I_RS0107570 | -
7-methyl-3-hydroxy-octanoyl-ACP hydro-lyase | 7-methyl-3-hydroxy-octanoyl-ACP → 7-methyl-trans-oct-2-enoyl-ACP + H2O | cytosol | 4.2.1.59 | - | -
7-methyl-trans-oct-2-enoyl-ACPNAD+ oxidoreductase (A-specific) | 7-methyl-trans-oct-2-enoyl-ACP + H+ + NADH → 7-methyl-octanoyl-ACP + NAD+ | cytosol | 1.3.1.9 | - | -
7-methyl-octanoyl-ACPmalonyl-[acyl-carrier-protein] C-acyltransferase (decarboxylating) | 7-methyl-octanoyl-ACP + H+ + Malonyl-[acyl-carrier protein] → 9-methyl-3-oxo-decanoyl-ACP + acyl carrier protein + CO2 | cytosol | 2.3.1.41 | K9I_RS0107590 and K9I_RS0107565 | -
9-methyl-3-oxo-decanoyl-ACPNADP+ oxidoreductase | 9-methyl-3-oxo-decanoyl-ACP + H+ + NADPH ⇌ 9-methyl-3-hydroxy-decanoyl-ACP + NADP+ | cytosol | 1.1.1.100 | K9I_RS0107570 | -
9-methyl-3-hydroxy-decanoyl-ACP hydro-lyase | 9-methyl-3-hydroxy-decanoyl-ACP → 9-methyl-trans-dec-2-enoyl-ACP + H2O | cytosol | 4.2.1.59 | - | -
9-methyl-trans-dec-2-enoyl-ACPNAD+ oxidoreductase (A-specific) | 9-methyl-trans-dec-2-enoyl-ACP + H+ + NADH → 9-methyl-decanoyl-ACP + NAD+ | cytosol | 1.3.1.9 | - | -
9-methyl-decanoyl-ACPmalonyl-[acyl-carrier-protein] C-acyltransferase (decarboxylating) | 9-methyl-decanoyl-ACP + H+ + Malonyl-[acyl-carrier protein] → 11-methyl-3-oxo-dodecanoyl-ACP + acyl carrier protein + CO2 | cytosol | 2.3.1.41 | K9I_RS0107565 and K9I_RS0107590 | -
11-methyl-3-oxo-dodecanoyl-ACPNADP+ oxidoreductase | 11-methyl-3-oxo-dodecanoyl-ACP + H+ + NADPH ⇌ 11-methyl-3-hydroxy-dodecanoyl-ACP + NADP+ | cytosol | 1.1.1.100 | K9I_RS0107570 | -
11-methyl-3-hydroxy-dodecanoyl-ACP hydro-lyase | 11-methyl-3-hydroxy-dodecanoyl-ACP → 11-methyl-trans-dodec-2-enoyl-ACP + H2O | cytosol | 4.2.1.59 | - | -
11-methyl-trans-dodec-2-enoyl-ACPNAD+ oxidoreductase (A-specific) | 11-methyl-trans-dodec-2-enoyl-ACP + H+ + NADH → 11-methyl-dodecanoyl-ACP + NAD+ | cytosol | 1.3.1.9 | - | -
11-methyl-dodecanoyl-ACPmalonyl-[acyl-carrier-protein] C-acyltransferase (decarboxylating) | 11-methyl-dodecanoyl-ACP + H+ + Malonyl-[acyl-carrier protein] → 13-methyl-3-oxo-tetra-decanoyl-ACP + acyl carrier protein + CO2 | cytosol | 2.3.1.41 | K9I_RS0107565 and K9I_RS0107590 | -
13-methyl-3-oxo-tetra-decanoyl-ACPNADP+ oxidoreductase | 13-methyl-3-oxo-tetra-decanoyl-ACP + H+ + NADPH ⇌ 13-methyl-3-hydroxy-tetra-decanoyl-ACP + NADP+ | cytosol | 1.1.1.100 | K9I_RS0107570 | -
13-methyl-3-hydroxy-tetra-decanoyl-ACP hydro-lyase | 13-methyl-3-hydroxy-tetra-decanoyl-ACP → 13-methyl-trans-tetra-dec-2-enoyl-ACP + H2O | cytosol | 4.2.1.59 | - | -
13-methyl-trans-tetra-dec-2-enoyl-ACPNAD+ oxidoreductase (A-specific) | 13-methyl-trans-tetra-dec-2-enoyl-ACP + H+ + NADH → 13-methyl-tetra-decanoyl-ACP + NAD+ | cytosol | 1.3.1.9 | - | -
13-methyl-tetra-decanoyl-ACPmalonyl-[acyl-carrier-protein] C-acyltransferase (decarboxylating) | 13-methyl-tetra-decanoyl-ACP + H+ + Malonyl-[acyl-carrier protein] → 15-methyl-3-oxo-hexa-decanoyl-ACP + acyl carrier protein + CO2 | cytosol | 2.3.1.41 | K9I_RS0107590 and K9I_RS0107565 | -
15-methyl-3-oxo-hexa-decanoyl-ACPNADP+ oxidoreductase | 15-methyl-3-oxo-hexa-decanoyl-ACP + H+ + NADPH ⇌ 15-methyl-3-hydroxy-hexa-decanoyl-ACP + NADP+ | cytosol | 1.1.1.100 | K9I_RS0107570 | -
15-methyl-3-hydroxy-hexa-decanoyl-ACP hydro-lyase | 15-methyl-3-hydroxy-hexa-decanoyl-ACP → 15-methyl-trans-hexa-dec-2-enoyl-ACP + H2O | cytosol | 4.2.1.59 | - | -
15-methyl-trans-hexa-dec-2-enoyl-ACPNAD+ oxidoreductase (A-specific) | 15-methyl-trans-hexa-dec-2-enoyl-ACP + H+ + NADH → 15-methyl-hexa-decanoyl-ACP + NAD+ | cytosol | 1.3.1.9 | - | -
4-methyl-3-oxo-hexanoyl-ACPmalonyl-[acyl-carrier-protein] C-acyltransferase (decarboxylating) | 2-methylbutanoyl-ACP,2-methylbutyryl-ACP + H+ + Malonyl-[acyl-carrier protein] → 4-methyl-3-oxo-hexanoyl-ACP + acyl carrier protein + CO2 | cytosol | 2.3.1.41 | K9I_RS0107565 and K9I_RS0107590 | -
4-methyl-3-oxo-hexanoyl-ACPNADP+ oxidoreductase | 4-methyl-3-oxo-hexanoyl-ACP + H+ + NADPH ⇌ 4-methyl-3-hydroxy-hexanoyl-ACP + NADP+ | cytosol | 1.1.1.100 | K9I_RS0107570 | -
4-methyl-3-hydroxy-hexanoyl-ACP hydro-lyase | 4-methyl-3-hydroxy-hexanoyl-ACP → 4-methyl-trans-hex-2-enoyl-ACP + H2O | cytosol | 4.2.1.59 | - | -
4-methyl-trans-hex-2-enoyl-ACPNAD+ oxidoreductase (A-specific) | 4-methyl-trans-hex-2-enoyl-ACP + H+ + NADH → 4-methyl-hexanoyl-ACP + NAD+ | cytosol | 1.3.1.9 | - | -
4-methyl-hexanoyl-ACPmalonyl-[acyl-carrier-protein] C-acyltransferase (decarboxylating) | 4-methyl-hexanoyl-ACP + H+ + Malonyl-[acyl-carrier protein] → 6-methyl-3-oxo-octanoyl-ACP + acyl carrier protein + CO2 | cytosol | 2.3.1.41 | K9I_RS0107565 and K9I_RS0107590 | -
6-methyl-3-oxo-octanoyl-ACPNADP+ oxidoreductase | 6-methyl-3-oxo-octanoyl-ACP + H+ + NADPH ⇌ 6-methyl-3-hydroxy-octanoyl-ACP + NADP+ | cytosol | 1.1.1.100 | K9I_RS0107570 | -
6-methyl-3-hydroxy-octanoyl-ACP hydro-lyase | 6-methyl-3-hydroxy-octanoyl-ACP → 6-methyl-trans-oct-2-enoyl-ACP + H2O | cytosol | 4.2.1.59 | - | -
6-methyl-trans-oct-2-enoyl-ACPNAD+ oxidoreductase (A-specific) | 6-methyl-trans-oct-2-enoyl-ACP + H+ + NADH → 6-methyl-octanoyl-ACP + NAD+ | cytosol | 1.3.1.9 | - | -
6-methyl-octanoyl-ACPmalonyl-[acyl-carrier-protein] C-acyltransferase (decarboxylating) | 6-methyl-octanoyl-ACP + H+ + Malonyl-[acyl-carrier protein] → 8-methyl-3-oxo-decanoyl-ACP + acyl carrier protein + CO2 | cytosol | 2.3.1.41 | K9I_RS0107565 and K9I_RS0107590 | -
8-methyl-3-oxo-decanoyl-ACPNADP+ oxidoreductase | 8-methyl-3-oxo-decanoyl-ACP + H+ + NADPH ⇌ 8-methyl-3-hydroxy-decanoyl-ACP + NADP+ | cytosol | 1.1.1.100 | K9I_RS0107570 | -
8-methyl-3-hydroxy-decanoyl-ACP hydro-lyase | 8-methyl-3-hydroxy-decanoyl-ACP → 8-methyl-trans-dec-2-enoyl-ACP + H2O | cytosol | 4.2.1.59 | - | -
8-methyl-trans-dec-2-enoyl-ACPNAD+ oxidoreductase (A-specific) | 8-methyl-trans-dec-2-enoyl-ACP + H+ + NADH → 8-methyl-decanoyl-ACP + NAD+ | cytosol | 1.3.1.9 | - | -
8-methyl-decanoyl-ACPmalonyl-[acyl-carrier-protein] C-acyltransferase (decarboxylating) | 8-methyl-decanoyl-ACP + H+ + Malonyl-[acyl-carrier protein] → 10-methyl-3-oxo-dodecanoyl-ACP + acyl carrier protein + CO2 | cytosol | 2.3.1.41 | K9I_RS0107590 and K9I_RS0107565 | -
10-methyl-3-oxo-dodecanoyl-ACPNADP+ oxidoreductase | 10-methyl-3-oxo-dodecanoyl-ACP + H+ + NADPH ⇌ 10-methyl-3-hydroxy-dodecanoyl-ACP + NADP+ | cytosol | 1.1.1.100 | K9I_RS0107570 | -
10-methyl-3-hydroxy-dodecanoyl-ACP hydro-lyase | 10-methyl-3-hydroxy-dodecanoyl-ACP → 10-methyl-trans-dodec-2-enoyl-ACP + H2O | cytosol | 4.2.1.59 | - | -
10-methyl-trans-dodec-2-enoyl-ACPNAD+ oxidoreductase (A-specific) | 10-methyl-trans-dodec-2-enoyl-ACP + H+ + NADH → 10-methyl-dodecanoyl-ACP + NAD+ | cytosol | 1.3.1.9 | - | -
10-methyl-dodecanoyl-ACPmalonyl-[acyl-carrier-protein] C-acyltransferase (decarboxylating) | 10-methyl-dodecanoyl-ACP + H+ + Malonyl-[acyl-carrier protein] → 12-methyl-3-oxo-tetra-decanoyl-ACP + acyl carrier protein + CO2 | cytosol | 2.3.1.41 | K9I_RS0107590 and K9I_RS0107565 | -
12-methyl-3-oxo-tetra-decanoyl-ACPNADP+ oxidoreductase | 12-methyl-3-oxo-tetra-decanoyl-ACP + H+ + NADPH ⇌ 12-methyl-3-hydroxy-tetra-decanoyl-ACP + NADP+ | cytosol | 1.1.1.100 | K9I_RS0107570 | -
12-methyl-3-hydroxy-tetra-decanoyl-ACP hydro-lyase | 12-methyl-3-hydroxy-tetra-decanoyl-ACP → 12-methyl-trans-tetra-dec-2-enoyl-ACP + H2O | cytosol | 4.2.1.59 | - | -
12-methyl-trans-tetra-dec-2-enoyl-ACPNAD+ oxidoreductase (A-specific) | 12-methyl-trans-tetra-dec-2-enoyl-ACP + H+ + NADH → 12-methyl-tetra-decanoyl-ACP + NAD+ | cytosol | 1.3.1.9 | - | -
12-methyl-tetra-decanoyl-ACPmalonyl-[acyl-carrier-protein] C-acyltransferase (decarboxylating) | 12-methyl-tetra-decanoyl-ACP + H+ + Malonyl-[acyl-carrier protein] → 14-methyl-3-oxo-hexa-decanoyl-ACP + acyl carrier protein + CO2 | cytosol | 2.3.1.41 | K9I_RS0107565 and K9I_RS0107590 | -
14-methyl-3-oxo-hexa-decanoyl-ACPNADP+ oxidoreductase | 14-methyl-3-oxo-hexa-decanoyl-ACP + H+ + NADPH ⇌ 14-methyl-3-hydroxy-hexa-decanoyl-ACP + NADP+ | cytosol | 1.1.1.100 | K9I_RS0107570 | -
14-methyl-3-hydroxy-hexa-decanoyl-ACP hydro-lyase | 14-methyl-3-hydroxy-hexa-decanoyl-ACP → 14-methyl-trans-hexa-dec-2-enoyl-ACP + H2O | cytosol | 4.2.1.59 | - | -
14-methyl-trans-hexa-dec-2-enoyl-ACPNAD+ oxidoreductase (A-specific) | 14-methyl-trans-hexa-dec-2-enoyl-ACP + H+ + NADH → 14-methyl-hexa-decanoyl-ACP + NAD+ | cytosol | 1.3.1.9 | - | -
4-methyl-pentanoyl-ACPmalonyl-[acyl-carrier-protein] C-acyltransferase (decarboxylating) | 4-methyl-pentanoyl-ACP + H+ + Malonyl-[acyl-carrier protein] → 6-methyl-3-oxo-heptanoyl-ACP + acyl carrier protein + CO2 | cytosol | 2.3.1.41 | K9I_RS0107565 and K9I_RS0107590 | -
6-methyl-3-oxo-heptanoyl-ACPNADP+ oxidoreductase | 6-methyl-3-oxo-heptanoyl-ACP + H+ + NADPH ⇌ 6-methyl-3-hydroxy-heptanoyl-ACP + NADP+ | cytosol | 1.1.1.100 | K9I_RS0107570 | -
6-methyl-heptanoyl-ACPmalonyl-[acyl-carrier-protein] C-acyltransferase (decarboxylating) | 6-methyl-heptanoyl-ACP + H+ + Malonyl-[acyl-carrier protein] → 8-methyl-3-oxo-nonanoyl-ACP + acyl carrier protein + CO2 | cytosol | 2.3.1.41 | K9I_RS0107590 and K9I_RS0107565 | -
8-methyl-3-oxo-nonanoyl-ACPNADP+ oxidoreductase | 8-methyl-3-oxo-nonanoyl-ACP + H+ + NADPH ⇌ 8-methyl-3-hydroxy-nonanoyl-ACP + NADP+ | cytosol | 1.1.1.100 | K9I_RS0107570 | -
8-methyl-nonanoyl-ACPmalonyl-[acyl-carrier-protein] C-acyltransferase (decarboxylating) | 8-methyl-nonanoyl-ACP + H+ + Malonyl-[acyl-carrier protein] → 10-methyl-3-oxo-undecanoyl-ACP + acyl carrier protein + CO2 | cytosol | 2.3.1.41 | K9I_RS0107565 and K9I_RS0107590 | -
10-methyl-3-oxo-undecanoyl-ACPNADP+ oxidoreductase | 10-methyl-3-oxo-undecanoyl-ACP + H+ + NADPH ⇌ 10-methyl-3-hydroxy-undecanoyl-ACP + NADP+ | cytosol | 1.1.1.100 | K9I_RS0107570 | -
beta-ketoacyl-ACP synthase | Acetyl-ACP + H+ + Malonyl-[acyl-carrier protein] → acyl carrier protein + Acetoacetyl-ACP + CO2 | cytosol | 2.3.1.41 | K9I_RS0107590 and K9I_RS0107565 | -
3-oxoacyl-[acyl-carrier-protein] reductase (n-C4:0) | Acetoacetyl-ACP + H+ + NADPH ⇌ (3R)-3-Hydroxyacyl-[acyl-carrier protein] + NADP+ | cytosol | 1.1.1.100 | K9I_RS0107570 | -
3-hydroxyacyl-[acyl-carrier-protein] dehydratase (n-C4:0) | (3R)-3-Hydroxyacyl-[acyl-carrier protein] → But-2-enoyl-[acyl-carrier protein] + H2O | cytosol | 4.2.1.59 | - | -
enoyl-[acyl-carrier-protein] reductase (NADH) (n-C4:0) | But-2-enoyl-[acyl-carrier protein] + H+ + NADH → Butyryl-ACP (n-C4:0ACP) + NAD+ | cytosol | 1.3.1.9 | - | -
3-oxoacyl-[acyl-carrier-protein] synthase (n-C6:0) | Butyryl-ACP (n-C4:0ACP) + H+ + Malonyl-[acyl-carrier protein] → 3-Oxohexanoyl-[acyl-carrier protein] + acyl carrier protein + CO2 | cytosol | 2.3.1.41 | K9I_RS0107590 and K9I_RS0107565 | -
3-oxoacyl-[acyl-carrier-protein] reductase (n-C6:0) | 3-Oxohexanoyl-[acyl-carrier protein] + H+ + NADPH ⇌ (R)-3-Hydroxyhexanoyl-[acyl-carrier protein] + NADP+ | cytosol | 1.1.1.100 | K9I_RS0107570 | -
3-hydroxyacyl-[acyl-carrier-protein] dehydratase (n-C6:0) | (R)-3-Hydroxyhexanoyl-[acyl-carrier protein] → H2O + trans-Hex-2-enoyl-[acyl-carrier protein] | cytosol | 4.2.1.59 | - | -
enoyl-[acyl-carrier-protein] reductase (NADH) (n-C6:0) | H+ + NADH + trans-Hex-2-enoyl-[acyl-carrier protein] → Hexanoyl-ACP (n-C6:0ACP) + NAD+ | cytosol | 1.3.1.9 | - | -
3-oxoacyl-[acyl-carrier-protein] synthase (n-C8:0) | H+ + Hexanoyl-ACP (n-C6:0ACP) + Malonyl-[acyl-carrier protein] → 3-Oxooctanoyl-[acyl-carrier protein] + acyl carrier protein + CO2 | cytosol | 2.3.1.41 | K9I_RS0107565 and K9I_RS0107590 | -
3-oxoacyl-[acyl-carrier-protein] reductase (n-C8:0) | 3-Oxooctanoyl-[acyl-carrier protein] + H+ + NADPH ⇌ (R)-3-Hydroxyoctanoyl-[acyl-carrier protein] + NADP+ | cytosol | 1.1.1.100 | K9I_RS0107570 | -
3-hydroxyacyl-[acyl-carrier-protein] dehydratase (n-C8:0) | (R)-3-Hydroxyoctanoyl-[acyl-carrier protein] → H2O + trans-Oct-2-enoyl-[acyl-carrier protein] | cytosol | 4.2.1.59 | - | -
enoyl-[acyl-carrier-protein] reductase (NADH) (n-C8:0) | H+ + NADH + trans-Oct-2-enoyl-[acyl-carrier protein] → NAD+ + Octanoyl-ACP (n-C8:0ACP) | cytosol | 1.3.1.9 | - | -
3-oxoacyl-[acyl-carrier-protein] synthase (n-C10:0) | H+ + Malonyl-[acyl-carrier protein] + Octanoyl-ACP (n-C8:0ACP) → 3-Oxodecanoyl-[acyl-carrier protein] + acyl carrier protein + CO2 | cytosol | 2.3.1.41 | K9I_RS0107590 and K9I_RS0107565 | -
3-oxoacyl-[acyl-carrier-protein] reductase (n-C10:0) | 3-Oxodecanoyl-[acyl-carrier protein] + H+ + NADPH ⇌ (R)-3-Hydroxydecanoyl-[acyl-carrier protein] + NADP+ | cytosol | 1.1.1.100 | K9I_RS0107570 | -
3-hydroxyacyl-[acyl-carrier-protein] dehydratase (n-C10:0) | (R)-3-Hydroxydecanoyl-[acyl-carrier protein] → H2O + trans-Dec-2-enoyl-[acyl-carrier protein] | cytosol | 4.2.1.59 | - | -
enoyl-[acyl-carrier-protein] reductase (NADH) (n-C10:0) | H+ + NADH + trans-Dec-2-enoyl-[acyl-carrier protein] → Decanoyl-ACP (n-C10:0ACP) + NAD+ | cytosol | 1.3.1.9 | - | -
3-oxoacyl-[acyl-carrier-protein] synthase (n-C12:0) | Decanoyl-ACP (n-C10:0ACP) + H+ + Malonyl-[acyl-carrier protein] → 3-Oxododecanoyl-[acyl-carrier protein] + acyl carrier protein + CO2 | cytosol | 2.3.1.41 | K9I_RS0107590 and K9I_RS0107565 | -
3-oxoacyl-[acyl-carrier-protein] reductase (n-C12:0) | 3-Oxododecanoyl-[acyl-carrier protein] + H+ + NADPH ⇌ (R)-3-Hydroxydodecanoyl-[acyl-carrier protein] + NADP+ | cytosol | 1.1.1.100 | K9I_RS0107570 | -
3-hydroxyacyl-[acyl-carrier-protein] dehydratase (n-C12:0) | (R)-3-Hydroxydodecanoyl-[acyl-carrier protein] → H2O + trans-Dodec-2-enoyl-[acyl-carrier protein] | cytosol | 4.2.1.59 | - | -
enoyl-[acyl-carrier-protein] reductase (NADH) (n-C12:0) | H+ + NADH + trans-Dodec-2-enoyl-[acyl-carrier protein] → Dodecanoyl-ACP (n-C12:0ACP) + NAD+ | cytosol | 1.3.1.9 | - | -
3-oxoacyl-[acyl-carrier-protein] synthase (n-C14:0) | Dodecanoyl-ACP (n-C12:0ACP) + H+ + Malonyl-[acyl-carrier protein] → 3-Oxotetradecanoyl-[acyl-carrier protein] + acyl carrier protein + CO2 | cytosol | 2.3.1.41 | K9I_RS0107590 and K9I_RS0107565 | -
3-oxoacyl-[acyl-carrier-protein] reductase (n-C14:0) | 3-Oxotetradecanoyl-[acyl-carrier protein] + H+ + NADPH ⇌ (R)-3-Hydroxytetradecanoyl-[acyl-carrier protein] + NADP+ | cytosol | 1.1.1.100 | K9I_RS0107570 | -
3-hydroxyacyl-[acyl-carrier-protein] dehydratase (n-C14:0) | (R)-3-Hydroxytetradecanoyl-[acyl-carrier protein] → H2O + trans-Tetradec-2-enoyl-[acyl-carrier protein] | cytosol | 4.2.1.59 | - | -
enoyl-[acyl-carrier-protein] reductase (NADH) (n-C14:0) | H+ + NADH + trans-Tetradec-2-enoyl-[acyl-carrier protein] → Myristoyl-ACP (n-C14:0ACP) + NAD+ | cytosol | 1.3.1.9 | - | -
3-oxoacyl-[acyl-carrier-protein] synthase (n-C16:0) | H+ + Malonyl-[acyl-carrier protein] + Myristoyl-ACP (n-C14:0ACP) → 3-Oxohexadecanoyl-[acyl-carrier protein] + acyl carrier protein + CO2 | cytosol | 2.3.1.41 | K9I_RS0107565 and K9I_RS0107590 | -
3-oxoacyl-[acyl-carrier-protein] reductase (n-C16:0) | 3-Oxohexadecanoyl-[acyl-carrier protein] + H+ + NADPH ⇌ R-3-hydroxypalmitoyl-[acyl-carrier protein] + NADP+ | cytosol | 1.1.1.100 | K9I_RS0107570 | -
3-hydroxyacyl-[acyl-carrier-protein] dehydratase (n-C16:0) | R-3-hydroxypalmitoyl-[acyl-carrier protein] → H2O + trans-Hexadec-2-enoyl-[acyl-carrier protein] | cytosol | 4.2.1.59 | - | -
enoyl-[acyl-carrier-protein] reductase (NADH) (n-C16:0) | H+ + NADH + trans-Hexadec-2-enoyl-[acyl-carrier protein] → NAD+ + Palmitoyl-ACP (n-C16:0ACP) | cytosol | 1.3.1.9 | - | -
3-oxoacyl-[acyl-carrier-protein] synthase (n-C18:0) | H+ + Malonyl-[acyl-carrier protein] + Palmitoyl-ACP (n-C16:0ACP) → 3-Oxooctadecanoyl-[acyl-carrier protein] + acyl carrier protein + CO2 | cytosol | 2.3.1.41 | K9I_RS0107565 and K9I_RS0107590 | -
3-oxoacyl-[acyl-carrier-protein] reductase (n-C18:0) | 3-Oxooctadecanoyl-[acyl-carrier protein] + H+ + NADPH ⇌ (R)-3-Hydroxyoctadecanoyl-[acyl-carrier protein] + NADP+ | cytosol | 1.1.1.100 | K9I_RS0107570 | -
3-hydroxyacyl-[acyl-carrier-protein] dehydratase (n-C18:0) | (R)-3-Hydroxyoctadecanoyl-[acyl-carrier protein] → H2O + trans-octadec-2-enoyl-[acyl-carrier protein] | cytosol | 4.2.1.59 | - | -
enoyl-[acyl-carrier-protein] reductase (NADH) (n-C18:0) | H+ + NADH + trans-octadec-2-enoyl-[acyl-carrier protein] → NAD+ + Octadecanoyl-ACP (n-C18:0ACP) | cytosol | 1.3.1.9 | - | -
Palmitoyl Coenzyme A Hydrolase | docosanoylcoa + H2O ⇌ CoA + Behenic acid + H+ | cytosol | - | K9I_RS0100515 or WP_002278414.1 | -
Palmitoyl Coenzyme A Hydrolase | H2O + tetracosanoyl-CoA (n-C24:0CoA) ⇌ CoA + H+ + lignocerate | cytosol | 3.1.2.2 | K9I_RS0100515 or WP_002278414.1 | -
RE3237 | H2O + nervonyl coenzyme A ⇌ CoA + H+ + nervonate | cytosol | - | WP_002278414.1 or K9I_RS0100515 | -
RE3238 | 11-cis-eicosenoyl-CoA + H2O ⇌ Eicosenoic acid + CoA + H+ | cytosol | - | WP_002278414.1 or K9I_RS0100515 | -
RE3239 | cis-13-docosenoyl-CoA + H2O ⇌ CoA + docosenoic acid (C22:1) + H+ | cytosol | - | WP_002278414.1 or K9I_RS0100515 | -

Genes: K9I_RS0107570, K9I_RS0107590, K9I_RS0107565, K9I_RS0100515, WP_002278414.1